Pathway: Metabolic pathways - Pantoea sp. SOD02 (part 4 of 7)
KEGG pathway panz01100
Organism: Pantoea sp. SOD02 (Prokaryotes > Bacteria > Enterobacteria > Pantoea)
The steps and any description are KEGG's general ones. This genome's genes are matched to them by orthology.
Only part of this genome's gene assignments is listed here.

[CMP-KDO biosynthesis, ribulose-5P => CMP-KDO (module M00063, complete in this genome)]
2) D-Arabinose 5-phosphate <=> 3-Deoxy-D-manno-octulosonate 8-phosphate. 3-Deoxy-D-manno-octulosonate 8-phosphate + Orthophosphate <=> Phosphoenolpyruvate + D-Arabinose 5-phosphate + H2O (R03254, EC 2.5.1.55). Catalysed by 2-dehydro-3-deoxyphosphooctonate aldolase (KDO 8-P synthase): kdsA (NR302_11150).
3) 3-Deoxy-D-manno-octulosonate 8-phosphate <=> 3-Deoxy-D-manno-octulosonate. 3-Deoxy-D-manno-octulosonate 8-phosphate + H2O <=> 3-Deoxy-D-manno-octulosonate + Orthophosphate (R03350, EC 3.1.3.45). Catalysed by 3-deoxy-D-manno-octulosonate 8-phosphate phosphatase (KDO 8-P phosphatase): kdsC (NR302_02390).
4) 3-Deoxy-D-manno-octulosonate <=> CMP-3-deoxy-D-manno-octulosonate. CTP + 3-Deoxy-D-manno-octulosonate <=> Diphosphate + CMP-3-deoxy-D-manno-octulosonate (R03351, EC 2.7.7.38). Catalysed by 3-deoxy-manno-octulosonate cytidylyltransferase (CMP-KDO synthetase): kdsB (NR302_06935).

[Histidine degradation, histidine => N-formiminoglutamate => glutamate (module M00045, complete in this genome)]
1) L-Histidine <=> Urocanate. Reaction R01168.
2) Urocanate <=> 4-Imidazolone-5-propanoate. 4-Imidazolone-5-propanoate <=> Urocanate + H2O (R02914, EC 4.2.1.49). Catalysed by urocanate hydratase: NR302_06395.
3) 4-Imidazolone-5-propanoate <=> N-Formimino-L-glutamate. 4-Imidazolone-5-propanoate + H2O <=> N-Formimino-L-glutamate (R02288, EC 3.5.2.7). Catalysed by imidazolonepropionase: hutI (NR302_06420).
4) N-Formimino-L-glutamate <=> N-Formyl-L-glutamate. Reaction R02286.
5) N-Formyl-L-glutamate <=> L-Glutamate. N-Formyl-L-glutamate + H2O <=> Formate + L-Glutamate (R00525, EC 3.5.1.68). Catalysed by N-formylglutamate deformylase: hutG (NR302_06425).

[Pantothenate biosynthesis, valine/L-aspartate => pantothenate (module M00119, complete in this genome)]
1) L-Valine <=> 3-Methyl-2-oxobutanoic acid. Reaction R01214.
2) 3-Methyl-2-oxobutanoic acid <=> 2-Dehydropantoate. 5,10-Methylenetetrahydrofolate + 3-Methyl-2-oxobutanoic acid + H2O <=> Tetrahydrofolate + 2-Dehydropantoate (R01226, EC 2.1.2.11). Catalysed by 3-methyl-2-oxobutanoate hydroxymethyltransferase: panB (NR302_03910), panB (NR302_14430).
3) 2-Dehydropantoate <=> (R)-Pantoate. Reaction R02472.
4) New starting compound: L-Aspartate <=> beta-Alanine. L-Aspartate <=> beta-Alanine + CO2 (R00489, EC 4.1.1.11). Catalysed by aspartate 1-decarboxylase: panD (NR302_03900).
5) (R)-Pantoate + beta-Alanine <=> Pantothenate. ATP + (R)-Pantoate + beta-Alanine <=> AMP + Diphosphate + Pantothenate (R02473, EC 6.3.2.1). Catalysed by pantoate--beta-alanine ligase: panC (NR302_03905).

[Pentose phosphate pathway, non-oxidative phase, fructose-6P => ribose-5P (module M00007, complete in this genome)]
1) D-Fructose 6-phosphate + D-Glyceraldehyde 3-phosphate <=> D-Erythrose 4-phosphate + D-Xylulose 5-phosphate. Reaction R01067.
2) D-Erythrose 4-phosphate + D-Fructose 6-phosphate <=> Sedoheptulose 7-phosphate + D-Glyceraldehyde 3-phosphate. Sedoheptulose 7-phosphate + D-Glyceraldehyde 3-phosphate <=> D-Erythrose 4-phosphate + D-Fructose 6-phosphate (R08575, EC 2.2.1.2). Catalysed by transaldolase: tal (NR302_03415), tal (NR302_13705).
3) Sedoheptulose 7-phosphate + D-Glyceraldehyde 3-phosphate <=> D-Ribose 5-phosphate + D-Xylulose 5-phosphate. Reaction R01641.
4) D-Xylulose 5-phosphate <=> D-Ribulose 5-phosphate. D-Ribulose 5-phosphate <=> D-Xylulose 5-phosphate (R01529, EC 5.1.3.1). Catalysed by ribulose-phosphate 3-epimerase: rpe (NR302_17960).
5) D-Ribulose 5-phosphate <=> D-Ribose 5-phosphate. D-Ribose 5-phosphate <=> D-Ribulose 5-phosphate (R01056, EC 5.3.1.6). Catalysed by ribose 5-phosphate isomerase A: rpiA (NR302_15455).

[Proline biosynthesis, glutamate => proline (module M00015, complete in this genome)]
1) L-Glutamate <=> L-Glutamyl 5-phosphate. ATP + L-Glutamate <=> ADP + L-Glutamyl 5-phosphate (R00239, EC 2.7.2.11). Catalysed by glutamate 5-kinase: proB (NR302_04485).
2) L-Glutamyl 5-phosphate <=> L-Glutamate 5-semialdehyde. L-Glutamate 5-semialdehyde + Orthophosphate + NADP+ <=> L-Glutamyl 5-phosphate + NADPH + H+ (R03313, EC 1.2.1.41). Catalysed by glutamate-5-semialdehyde dehydrogenase: proA (NR302_04490).
3) L-Glutamate 5-semialdehyde <=> (S)-1-Pyrroline-5-carboxylate. L-Glutamate 5-semialdehyde <=> (S)-1-Pyrroline-5-carboxylate + H2O (R03314). Non-enzymatic.
4) (S)-1-Pyrroline-5-carboxylate <=> L-Proline. L-Proline + NADP+ <=> (S)-1-Pyrroline-5-carboxylate + NADPH + H+ (R01251, EC 1.5.1.2). Catalysed by pyrroline-5-carboxylate reductase: proC (NR302_04725).

[Coenzyme A biosynthesis, pantothenate => CoA (module M00120, complete in this genome)]
1) Pantothenate <=> D-4'-Phosphopantothenate. ATP + Pantothenate <=> ADP + D-4'-Phosphopantothenate (R03018, EC 2.7.1.33). Catalysed by type I pantothenate kinase: coaA (NR302_01075).
2) D-4'-Phosphopantothenate <=> (R)-4'-Phosphopantothenoyl-L-cysteine. Reaction R04230 or R04231.
3) (R)-4'-Phosphopantothenoyl-L-cysteine <=> Pantetheine 4'-phosphate. Reaction R03269.
4) Pantetheine 4'-phosphate <=> Dephospho-CoA. ATP + Pantetheine 4'-phosphate <=> Diphosphate + Dephospho-CoA (R03035, EC 2.7.7.3). Catalysed by pantetheine-phosphate adenylyltransferase: coaD (NR302_19065).
5) Dephospho-CoA <=> CoA. ATP + Dephospho-CoA <=> ADP + CoA (R00130, EC 2.7.1.24). Catalysed by dephospho-CoA kinase: coaE (NR302_03740).

[UDP-Glc biosynthesis, Glc => UDP-Glc (module M00549, complete in this genome)]
1) alpha-D-Glucose <=> alpha-D-Glucose 6-phosphate. Reaction R01786 (glk), as in step 1 of module M00001.
2) alpha-D-Glucose 6-phosphate <=> D-Glucose 1-phosphate. D-Glucose 1-phosphate <=> alpha-D-Glucose 6-phosphate (R00959, EC 5.4.2.2). Catalysed by phosphoglucomutase: pgm (NR302_05800).
3) D-Glucose 1-phosphate <=> UDP-glucose. UTP + D-Glucose 1-phosphate <=> Diphosphate + UDP-glucose (R00289, EC 2.7.7.9). Catalysed by UTP--glucose-1-phosphate uridylyltransferase: galU (NR302_10460), galF (NR302_12265).

[Betaine biosynthesis, choline => betaine (module M00555, complete in this genome)]
1) Choline <=> Betaine aldehyde. Choline + Acceptor <=> Betaine aldehyde + Reduced acceptor (R01025, EC 1.1.99.1). Catalysed by choline dehydrogenase: betA (NR302_22280), betA (NR302_22605).
2) Betaine aldehyde <=> Betaine. Betaine aldehyde + NAD+ + H2O <=> Betaine + NADH + 2 H+ (R02565, EC 1.2.1.8). Catalysed by betaine-aldehyde dehydrogenase: betB (NR302_22275), betB (NR302_22600). Alternatively: Betaine aldehyde + NADP+ + H2O <=> Betaine + NADPH + 2 H+ (R02566, EC 1.2.1.8). Catalysed by betaine-aldehyde dehydrogenase: betB.

[Und-P-alpha-L-Ara4N biosynthesis, UDP-Glc => UDP-L-Ara4FN => Und-P-alpha-L-Ara4N (module M00761, complete in this genome)]
1) UDP-glucose <=> UDP-glucuronate. Reaction R00286.
2) UDP-glucuronate <=> UDP-L-Ara4O. Reaction R07658.
3) UDP-L-Ara4O <=> UDP-L-Ara4N. UDP-L-Ara4O + L-Glutamate <=> UDP-L-Ara4N + 2-Oxoglutarate (R07659, EC 2.6.1.87). Catalysed by UDP-4-amino-4-deoxy-L-arabinose-oxoglutarate aminotransferase: arnB (NR302_21500).
4) UDP-L-Ara4N <=> UDP-L-Ara4FN. Reaction R07660.
5) UDP-L-Ara4FN <=> Undecaprenyl phosphate alpha-L-Ara4FN. UDP-L-Ara4FN + di-trans,poly-cis-Undecaprenyl phosphate <=> Undecaprenyl phosphate alpha-L-Ara4FN + UDP (R07661, EC 2.4.2.53). Catalysed by undecaprenyl-phosphate 4-deoxy-4-formamido-L-arabinose transferase: arnC (NR302_21505).
6) Undecaprenyl phosphate alpha-L-Ara4FN <=> Undecaprenyl phosphate alpha-L-Ara4N. Undecaprenyl phosphate alpha-L-Ara4FN + H2O <=> Undecaprenyl phosphate alpha-L-Ara4N + Formate (R07662, EC 3.5.1.-). Catalysed by undecaprenyl phosphate-alpha-L-ara4FN deformylase: arnD (NR302_21515).

[Dissimilatory nitrate reduction, nitrate => ammonia (module M00530, complete in this genome)]
1) Nitrate <=> Nitrite. Nitrite + Acceptor + H2O <=> Nitrate + Reduced acceptor (R00798, EC 1.7.99.-). Catalysed by nitrate reductase (cytochrome): napA (NR302_13780); nitrate reductase (cytochrome), electron transfer subunit: napB (NR302_13775). Alternatively: 2 Ferrocytochrome + Nitrate <=> 2 Ferricytochrome + Nitrite + H2O (R03071, EC 1.9.6.1). Catalysed by nitrate reductase (cytochrome): napA.
2) Nitrite <=> Ammonia. Ammonia + 3 NAD+ + 2 H2O <=> Nitrite + 3 NADH + 3 H+ (R00787, EC 1.7.1.15). Catalysed by nitrite reductase (NADH) large subunit: nirB (NR302_17925); nitrite reductase (NADH) small subunit: nirD (NR302_17930).

[Phosphatidylethanolamine (PE) biosynthesis, PA => PS => PE (module M00093, complete in this genome)]
1) Phosphatidate <=> CDP-diacylglycerol. CTP + Phosphatidate <=> Diphosphate + CDP-diacylglycerol (R01799, EC 2.7.7.41). Catalysed by phosphatidate cytidylyltransferase: cdsA (NR302_04070).
2) CDP-diacylglycerol <=> Phosphatidylserine. CDP-diacylglycerol + L-Serine <=> CMP + Phosphatidylserine (R01800, EC 2.7.8.8). Catalysed by CDP-diacylglycerol---serine O-phosphatidyltransferase: pssA (NR302_14635).
3) Phosphatidylserine <=> Phosphatidylethanolamine. Phosphatidylserine <=> Phosphatidylethanolamine + CO2 (R02055, EC 4.1.1.65). Catalysed by phosphatidylserine decarboxylase: asd (NR302_17315).

[Cysteine biosynthesis, serine => cysteine (module M00021, complete in this genome)]
1) L-Serine <=> O-Acetyl-L-serine. L-Serine + Acetyl-CoA <=> O-Acetyl-L-serine + CoA (R00586, EC 2.3.1.30). Catalysed by serine O-acetyltransferase: cysE (NR302_18955).
2) O-Acetyl-L-serine + Hydrogen sulfide <=> L-Cysteine. O-Acetyl-L-serine + Hydrogen sulfide <=> L-Cysteine + Acetate (R00897, EC 2.5.1.47). Catalysed by cysteine synthase: cysK (NR302_13615).

[C10-C20 isoprenoid biosynthesis, bacteria (module M00364, complete in this genome)]
1) Dimethylallyl diphosphate + Isopentenyl diphosphate <=> Geranyl diphosphate. Dimethylallyl diphosphate + Isopentenyl diphosphate <=> Diphosphate + Geranyl diphosphate (R01658, EC 2.5.1.1). Catalysed by farnesyl diphosphate synthase: ispA (NR302_04950).
2) Geranyl diphosphate + Isopentenyl diphosphate <=> trans,trans-Farnesyl diphosphate. Geranyl diphosphate + Isopentenyl diphosphate <=> Diphosphate + trans,trans-Farnesyl diphosphate (R02003, EC 2.5.1.10). Catalysed by farnesyl diphosphate synthase: ispA.
3) trans,trans-Farnesyl diphosphate + Isopentenyl diphosphate <=> Geranylgeranyl diphosphate. Reaction R02061.

[Glutathione biosynthesis, glutamate => glutathione (module M00118, complete in this genome)]
1) L-Glutamate <=> gamma-L-Glutamyl-L-cysteine. ATP + L-Glutamate + L-Cysteine <=> ADP + Orthophosphate + gamma-L-Glutamyl-L-cysteine (R00894, EC 6.3.2.2). Catalysed by glutamate---cysteine ligase: gshA (NR302_14765).
2) gamma-L-Glutamyl-L-cysteine <=> Glutathione. ATP + gamma-L-Glutamyl-L-cysteine + Glycine <=> ADP + Orthophosphate + Glutathione (R00497, EC 6.3.2.3). Catalysed by glutathione synthase: gshB (NR302_15640).

[Phosphate acetyltransferase-acetate kinase pathway, acetyl-CoA => acetate (module M00579, complete in this genome)]
1) Acetyl-CoA <=> Acetyl phosphate. Acetyl-CoA + Orthophosphate <=> CoA + Acetyl phosphate (R00230, EC 2.3.1.8). Catalysed by phosphate acetyltransferase: pta (NR302_13060).
2) Acetyl phosphate <=> Acetate. ATP + Acetate <=> ADP + Acetyl phosphate (R00315, EC 2.7.2.1). Catalysed by acetate kinase: ackA (NR302_13055).

[Glycogen degradation, glycogen => glucose-6P (module M00855, complete in this genome)]
1) Starch <=> D-Glucose 1-phosphate. Starch + Orthophosphate <=> Amylose + D-Glucose 1-phosphate (R02111, EC 2.4.1.1). Catalysed by glycogen phosphorylase: glgP (NR302_01340), malP (NR302_18095), malP (NR302_20250); 4-alpha-glucanotransferase: malQ (NR302_18090), malQ (NR302_20245); glycogen debranching enzyme: glgX (NR302_01325).
2) D-Glucose 1-phosphate <=> D-Glucose 6-phosphate (R08639, EC 5.4.2.2). Catalysed by phosphoglucomutase: pgm.

[Proline degradation, proline => glutamate (module M00970, complete in this genome)]
1) L-Proline <=> (S)-1-Pyrroline-5-carboxylate. L-Proline + Quinone <=> (S)-1-Pyrroline-5-carboxylate + Hydroquinone (R01253, EC 1.5.5.2). Catalysed by RHH-type transcriptional regulator, proline utilization regulon repressor / proline dehydrogenase / delta 1-pyrroline-5-carboxylate dehydrogenase: putA (NR302_11370).
2) (S)-1-Pyrroline-5-carboxylate <=> L-Glutamate 5-semialdehyde. L-Glutamate 5-semialdehyde <=> (S)-1-Pyrroline-5-carboxylate + H2O (R03314). Non-enzymatic.
3) L-Glutamate 5-semialdehyde <=> L-Glutamate. L-Glutamate 5-semialdehyde + NADP+ + H2O <=> L-Glutamate + NADPH + H+ (R13148, EC 1.2.1.88). Catalysed by RHH-type transcriptional regulator, proline utilization regulon repressor / proline dehydrogenase / delta 1-pyrroline-5-carboxylate dehydrogenase: putA.

[Zeaxanthin biosynthesis, lycopene => beta-carotene => zeaxanthin (module M01045, complete in this genome)]
1) Lycopene <=> gamma-Carotene (R05341, EC 5.5.1.19). Catalysed by lycopene beta-cyclase: crtY (NR302_23395).
2) gamma-Carotene <=> beta-Carotene (R03824, EC 5.5.1.19). Catalysed by lycopene beta-cyclase: crtY.
3) beta-Carotene => beta-Cryptoxanthin. Reaction R07558.
4) beta-Cryptoxanthin => Zeaxanthin. Reaction R07559.

[Adenine ribonucleotide degradation, AMP => Urate (module M00958, partly present)]
1) AMP <=> IMP. Reaction R00181.
2) IMP <=> Inosine. IMP + H2O <=> Inosine + Orthophosphate (R01126, EC 3.1.3.5, 3.1.3.-). Catalysed by 5'/3'-nucleotidase: surE (NR302_14880); 5'-nucleotidase / UDP-sugar diphosphatase: ushA (NR302_05275); GMP/IMP 5'-nucleotidase: yrfG (NR302_18025).
3) From the substrate of step 1: AMP <=> Adenosine. AMP + H2O <=> Adenosine + Orthophosphate (R00183, EC 3.1.3.5). Catalysed by 5'/3'-nucleotidase: surE; 5'-nucleotidase / UDP-sugar diphosphatase: ushA.
4) Adenosine <=> Inosine. Adenosine + H2O <=> Inosine + Ammonia (R01560, EC 3.5.4.4). Catalysed by adenosine deaminase: add (NR302_08850).
5) Inosine <=> Hypoxanthine. Inosine + Orthophosphate <=> Hypoxanthine + alpha-D-Ribose 1-phosphate (R01863, EC 2.4.2.1). Catalysed by purine-nucleoside phosphorylase: deoD (NR302_15990); purine/pyrimidine-nucleoside phosphorylase: ppnP (NR302_04770).
6) Hypoxanthine <=> Xanthine. Hypoxanthine + NAD+ + H2O <=> Xanthine + NADH + H+ (R01768, EC 1.17.1.4). Catalysed by xanthine dehydrogenase YagT iron-sulfur-binding subunit: paoA (NR302_21735).
7) Xanthine <=> Urate. Xanthine + NAD+ + H2O <=> Urate + NADH + H+ (R02103, EC 1.17.1.4). Catalysed by xanthine dehydrogenase YagT iron-sulfur-binding subunit: paoA.

[Methylcitrate cycle (module M00982, partly present)]
1) Oxaloacetate + Propanoyl-CoA <=> 2-Methylcitrate. Reaction R00931.
2) 2-Methylcitrate <=> 2-Methyl-trans-aconitate. Reaction R11263.
3) 2-Methyl-trans-aconitate <=> (Z)-But-2-ene-1,2,3-tricarboxylate. Reaction R11264.
4) (Z)-But-2-ene-1,2,3-tricarboxylate <=> (2S,3R)-3-Hydroxybutane-1,2,3-tricarboxylate. (2S,3R)-3-Hydroxybutane-1,2,3-tricarboxylate <=> (Z)-But-2-ene-1,2,3-tricarboxylate + H2O (R04425, EC 4.2.1.99). Catalysed by aconitate hydratase 2 / 2-methylisocitrate dehydratase: acnB; aconitate hydratase A / 2-methylisocitrate dehydratase: acnA.
5) (2S,3R)-3-Hydroxybutane-1,2,3-tricarboxylate <=> Succinate. (2S,3R)-3-Hydroxybutane-1,2,3-tricarboxylate <=> Pyruvate + Succinate (R00409, EC 4.1.3.30). Catalysed by isocitrate/methylisocitrate lyase: aceA.
6) Succinate <=> Fumarate. Reaction R02164 (sdhA, NR302_05885, sdhC, sdhD), as in step 5 of module M00011.
7) Fumarate <=> (S)-Malate. Reaction R01082 (fumA, fumC), as in step 6 of module M00011.
8) (S)-Malate <=> Oxaloacetate. Reaction R00342 (mdh), as in step 7 of module M00011. Alternatively: Reaction R00361 (mqo), as in step 7 of module M00011.

[Thiamine biosynthesis, prokaryotes, AIR (+ DXP/tyrosine) => TMP/TPP (module M00127, partly present)]
1) Sulfur-carrier protein <=> Adenylyl-[sulfur-carrier protein]. Reaction R07459.
2) Adenylyl-[sulfur-carrier protein] <=> Thiocarboxy-[sulfur-carrier protein]. [Enzyme]-S-sulfanylcysteine + Adenylyl-[sulfur-carrier protein] + Reduced acceptor <=> AMP + Thiocarboxy-[sulfur-carrier protein] + [Enzyme]-cysteine + Acceptor (R07461, EC 2.8.1.4). Catalysed by tRNA uracil 4-sulfurtransferase: thiI (NR302_04960).
3) New starting compound: L-Tyrosine <=> Iminoglycine. Reaction R10246.
4) 1-Deoxy-D-xylulose 5-phosphate + Iminoglycine + Thiocarboxy-[sulfur-carrier protein] <=> 2-[(2R,5Z)-2-Carboxy-4-methylthiazol-5(2H)-ylidene]ethyl phosphate. Reaction R10247.
5) 2-[(2R,5Z)-2-Carboxy-4-methylthiazol-5(2H)-ylidene]ethyl phosphate <=> 2-(2-Carboxy-4-methylthiazol-5-yl)ethyl phosphate. Reaction R09977.
6) New starting compound: Aminoimidazole ribotide <=> 4-Amino-2-methyl-5-(phosphooxymethyl)pyrimidine. Aminoimidazole ribotide + S-Adenosyl-L-methionine <=> 4-Amino-2-methyl-5-(phosphooxymethyl)pyrimidine + 5'-Deoxyadenosine + L-Methionine + Formate + CO (R03472, EC 4.1.99.17). Catalysed by phosphomethylpyrimidine synthase: thiC (NR302_01165).
7) 4-Amino-2-methyl-5-(phosphooxymethyl)pyrimidine <=> 4-Amino-5-hydroxymethyl-2-methylpyrimidine diphosphate. Reaction R04509 (thiD), as in step 3 of module M00899.
8) 4-Amino-5-hydroxymethyl-2-methylpyrimidine diphosphate + 2-(2-Carboxy-4-methylthiazol-5-yl)ethyl phosphate <=> Thiamin monophosphate. 4-Amino-5-hydroxymethyl-2-methylpyrimidine diphosphate + 2-(2-Carboxy-4-methylthiazol-5-yl)ethyl phosphate <=> Thiamin monophosphate + Diphosphate + CO2 (R10712, EC 2.5.1.3). Catalysed by thiamine-phosphate pyrophosphorylase: thiE.
9) Thiamin monophosphate <=> Thiamin diphosphate. ATP + Thiamin monophosphate <=> ADP + Thiamin diphosphate (R00617, EC 2.7.4.16). Catalysed by thiamine-monophosphate kinase: thiL (NR302_04935).

[De novo pyrimidine biosynthesis, glutamine (+ PRPP) => UMP (module M00051, partly present)]
1) L-Glutamine <=> Carbamoyl phosphate. 2 ATP + L-Glutamine + HCO3- + H2O <=> 2 ADP + Orthophosphate + L-Glutamate + Carbamoyl phosphate (R00575, EC 6.3.5.5). Catalysed by carbamoyl-phosphate synthase large subunit: carB (NR302_03500); carbamoyl-phosphate synthase small subunit: carA (NR302_03495).
2) Carbamoyl phosphate <=> N-Carbamoyl-L-aspartate. Carbamoyl phosphate + L-Aspartate <=> Orthophosphate + N-Carbamoyl-L-aspartate (R01397, EC 2.1.3.2). Catalysed by aspartate carbamoyltransferase catalytic subunit: pyrB (NR302_02710); aspartate carbamoyltransferase regulatory subunit: pyrI (NR302_02705).
3) N-Carbamoyl-L-aspartate <=> (S)-Dihydroorotate. Reaction R01993.
4) (S)-Dihydroorotate <=> Orotate. (S)-Dihydroorotate + Quinone <=> Orotate + Hydroquinone (R01868, EC 1.3.5.2). Catalysed by dihydroorotate dehydrogenase: pyrD (NR302_07050).
5) Orotate + 5-Phospho-alpha-D-ribose 1-diphosphate <=> Orotidine 5'-phosphate. Orotidine 5'-phosphate + Diphosphate <=> Orotate + 5-Phospho-alpha-D-ribose 1-diphosphate (R01870, EC 2.4.2.10). Catalysed by orotate phosphoribosyltransferase: pyrE (NR302_19105).
6) Orotidine 5'-phosphate <=> UMP. Orotidine 5'-phosphate <=> UMP + CO2 (R00965, EC 4.1.1.23). Catalysed by orotidine-5'-phosphate decarboxylase: pyrF (NR302_10230).

[Molybdenum cofactor biosynthesis, GTP => molybdenum cofactor (module M00880, partly present)]
1) GTP <=> (8S)-3',8-Cyclo-7,8-dihydroguanosine 5'-triphosphate. GTP + S-Adenosyl-L-methionine + Reduced acceptor <=> (8S)-3',8-Cyclo-7,8-dihydroguanosine 5'-triphosphate + 5'-Deoxyadenosine + L-Methionine + Acceptor (R09394, EC 4.1.99.22). Catalysed by GTP 3',8-cyclase: moaA (NR302_06130).
2) (8S)-3',8-Cyclo-7,8-dihydroguanosine 5'-triphosphate <=> Precursor Z. (8S)-3',8-Cyclo-7,8-dihydroguanosine 5'-triphosphate + H2O <=> Precursor Z + Diphosphate (R11372, EC 4.6.1.17). Catalysed by cyclic pyranopterin monophosphate synthase: moaC (NR302_06140).
3) Precursor Z <=> Molybdopterin. Precursor Z + 2 Thiocarboxy-[sulfur-carrier protein] <=> Molybdopterin + 2 Sulfur-carrier protein (R09395, EC 2.8.1.12). Catalysed by molybdopterin synthase catalytic subunit: moaE (NR302_06150).
4) Molybdopterin <=> Adenylated molybdopterin. ATP + Molybdopterin <=> Diphosphate + Adenylated molybdopterin (R09726, EC 2.7.7.75). Catalysed by molybdopterin adenylyltransferase: moaB (NR302_06135); molybdopterin adenylyltransferase: mog (NR302_03420).
5) Adenylated molybdopterin <=> Molybdoenzyme molybdenum cofactor. Reaction R09735.

[Guanine ribonucleotide degradation, GMP => Urate (module M00959, partly present)]
1) GMP <=> Guanosine. GMP + H2O <=> Guanosine + Orthophosphate (R01227, EC 3.1.3.5, 3.1.3.-). Catalysed by 5'/3'-nucleotidase: surE; 5'-nucleotidase / UDP-sugar diphosphatase: ushA; GMP/IMP 5'-nucleotidase: yrfG.
2) Guanosine <=> Guanine. Guanosine + Orthophosphate <=> Guanine + alpha-D-Ribose 1-phosphate (R02147, EC 2.4.2.1). Catalysed by purine-nucleoside phosphorylase: deoD; purine/pyrimidine-nucleoside phosphorylase: ppnP.
3) Guanine <=> Xanthine. Guanine + H2O <=> Xanthine + Ammonia (R01676, EC 3.5.4.3). Catalysed by guanine deaminase: guaD (NR302_09700).
4) Xanthine <=> Urate. Reaction R02103 (paoA), as in step 7 of module M00958.

[Ornithine-ammonia cycle (module M00978, partly present)]
1) Ammonia <=> L-Glutamine. ATP + L-Glutamate + Ammonia <=> ADP + Orthophosphate + L-Glutamine (R00253, EC 6.3.1.2). Catalysed by glutamine synthetase: glnA (NR302_19360).
2) L-Glutamine <=> Carbamoyl phosphate. Reaction R00575 (carB, carA), as in step 1 of module M00051.
3) Carbamoyl phosphate <=> L-Citrulline. Carbamoyl phosphate + L-Ornithine <=> Orthophosphate + L-Citrulline (R01398, EC 2.1.3.3). Catalysed by ornithine carbamoyltransferase: argF (NR302_02715).
4) L-Citrulline <=> N-(L-Arginino)succinate. Reaction R01954.
5) N-(L-Arginino)succinate <=> L-Arginine. N-(L-Arginino)succinate <=> Fumarate + L-Arginine (R01086, EC 4.3.2.1). Catalysed by argininosuccinate lyase: argH (NR302_06330), argH (NR302_18790).
6) L-Arginine <=> CO2 + Ammonia. Reaction R13308.

[Guanine ribonucleotide biosynthesis, IMP => GDP,GTP (module M00050, partly present)]
1) IMP <=> Xanthosine 5'-phosphate. IMP + NAD+ + H2O <=> Xanthosine 5'-phosphate + NADH + H+ (R01130, EC 1.1.1.205). Catalysed by IMP dehydrogenase: guaB (NR302_14030).
2) Xanthosine 5'-phosphate <=> GMP. Reaction R01230 or R01231.
3) GMP <=> GDP. ATP + GMP <=> ADP + GDP (R00332, EC 2.7.4.8). Catalysed by guanylate kinase: gmk (NR302_19290).
4) GDP <=> GTP. ATP + GDP <=> ADP + GTP (R00330, EC 2.7.4.6). Catalysed by nucleoside-diphosphate kinase: ndk.

[C4-dicarboxylic acid cycle, phosphoenolpyruvate carboxykinase type (module M00170, partly present)]
1) Phosphoenolpyruvate <=> Oxaloacetate. Orthophosphate + Oxaloacetate <=> H2O + Phosphoenolpyruvate + CO2 (R00345, EC 4.1.1.31). Catalysed by phosphoenolpyruvate carboxylase: ppc (NR302_18815).
2) Oxaloacetate <=> L-Aspartate. L-Aspartate + 2-Oxoglutarate <=> Oxaloacetate + L-Glutamate (R00355, EC 2.6.1.1). Catalysed by aspartate aminotransferase: NR302_20640.
3) L-Aspartate <=> Oxaloacetate. Reaction R00355 (NR302_20640), as in step 2 of module M00170.
4) Oxaloacetate <=> Phosphoenolpyruvate. Reaction R00341 (pckA), as in step 1 of module M00003.

[Isoleucine biosynthesis, pyruvate => 2-oxobutanoate (module M00535, partly present)]
1) Pyruvate <=> (R)-2-Methylmalate. Reaction R07399.
2) (R)-2-Methylmalate <=> 2-Methylmaleate. (R)-2-Methylmalate <=> 2-Methylmaleate + H2O (R03896, EC 4.2.1.35). Catalysed by 3-isopropylmalate/(R)-2-methylmalate dehydratase large subunit: leuC; 3-isopropylmalate/(R)-2-methylmalate dehydratase small subunit: leuD.
3) 2-Methylmaleate <=> D-erythro-3-Methylmalate. 2-Methylmaleate + H2O <=> D-erythro-3-Methylmalate (R03898, EC 4.2.1.35). Catalysed by 3-isopropylmalate/(R)-2-methylmalate dehydratase large subunit: leuC; 3-isopropylmalate/(R)-2-methylmalate dehydratase small subunit: leuD.
4) D-erythro-3-Methylmalate <=> 2-Oxobutanoate. 2-Oxobutanoate + CO2 + NADH + H+ <=> D-erythro-3-Methylmalate + NAD+ (R00994, EC 1.1.1.85). Catalysed by 3-isopropylmalate dehydrogenase: leuB.

[Methionine degradation (module M00035, partly present)]
1) L-Methionine <=> S-Adenosyl-L-methionine. Orthophosphate + Diphosphate + S-Adenosyl-L-methionine <=> ATP + L-Methionine + H2O (R00177, EC 2.5.1.6). Catalysed by S-adenosylmethionine synthetase: metK (NR302_15615).
2) S-Adenosyl-L-methionine <=> S-Adenosyl-L-homocysteine. S-Adenosyl-L-methionine + DNA cytosine <=> S-Adenosyl-L-homocysteine + 5-Methylcytosine in DNA (R04858, EC 2.1.1.37). Catalysed by DNA (cytosine-5)-methyltransferase 1: dcm (NR302_11650).
3) S-Adenosyl-L-homocysteine <=> L-Homocysteine. Reaction R00192.
4) L-Serine + L-Homocysteine <=> L-Cystathionine. Reaction R01290.

[Polyamine biosynthesis, arginine => agmatine => putrescine => spermidine (module M00133, partly present)]
1) L-Arginine <=> Agmatine. L-Arginine <=> Agmatine + CO2 (R00566, EC 4.1.1.19). Catalysed by arginine decarboxylase: speA (NR302_15610).
2) Agmatine <=> Putrescine. Agmatine + H2O <=> Putrescine + Urea (R01157, EC 3.5.3.11). Catalysed by agmatinase: speB (NR302_15525).
3) New starting compound: S-Adenosyl-L-methionine <=> S-Adenosylmethioninamine. Reaction R00178.
4) S-Adenosylmethioninamine + Putrescine <=> Spermidine. Reaction R01920.

[GABA biosynthesis, prokaryotes, putrescine => GABA (module M00136, partly present)]
1) Putrescine <=> gamma-L-Glutamylputrescine. Reaction R07414.
2) gamma-L-Glutamylputrescine <=> gamma-Glutamyl-gamma-aminobutyraldehyde. gamma-L-Glutamylputrescine + H2O + Oxygen <=> gamma-Glutamyl-gamma-aminobutyraldehyde + Ammonia + Hydrogen peroxide (R07415, EC 1.4.3.-). Catalysed by gamma-glutamylputrescine oxidase: NR302_12105.
3) gamma-Glutamyl-gamma-aminobutyraldehyde <=> 4-(L-gamma-Glutamylamino)butanoate. Reaction R07417 or R07418.
4) 4-(L-gamma-Glutamylamino)butanoate <=> 4-Aminobutanoate. 4-(L-gamma-Glutamylamino)butanoate + H2O <=> 4-Aminobutanoate + L-Glutamate (R07419, EC 3.5.1.94). Catalysed by gamma-glutamyl-gamma-aminobutyrate hydrolase: puuD (NR302_12095).

[GDP-DDmanHep biosynthesis, sedoheptulose-7P => GDP-DDmanHep (module M01028, partly present)]
1) Sedoheptulose 7-phosphate <=> D-glycero-alpha-D-manno-Heptose 7-phosphate (R09769, EC 5.3.1.28). Catalysed by D-sedoheptulose 7-phosphate isomerase: lpcA.
2) D-glycero-alpha-D-manno-Heptose 7-phosphate <=> D-glycero-alpha-D-manno-Heptose 1,7-bisphosphate. Reaction R09770.
3) D-glycero-alpha-D-manno-Heptose 1,7-bisphosphate <=> D-glycero-alpha-D-manno-Heptose 1-phosphate. D-glycero-alpha-D-manno-Heptose 1,7-bisphosphate + H2O <=> D-glycero-alpha-D-manno-Heptose 1-phosphate + Orthophosphate (R09771, EC 3.1.3.83). Catalysed by D-glycero-D-manno-heptose 1,7-bisphosphate phosphatase: gmhB.
4) D-glycero-alpha-D-manno-Heptose 1-phosphate <=> GDP-D-glycero-alpha-D-manno-heptose. Reaction R09772.

[Further reactions]
  Acetyl-CoA <=> Malonyl-CoA. ATP + Acetyl-CoA + HCO3- <=> ADP + Orthophosphate + Malonyl-CoA (R00742, EC 6.4.1.2). Catalysed by acetyl-CoA carboxylase, biotin carboxylase subunit: accC (NR302_17440); acetyl-CoA carboxylase carboxyl transferase subunit beta: accD (NR302_13150); acetyl-CoA carboxylase biotin carboxyl carrier protein: accB (NR302_17435).
  3-Oxopropanoate <=> 3-Hydroxypropanoate. 3-Hydroxypropanoate + NADP+ <=> 3-Oxopropanoate + NADPH + H+ (R09289, EC 1.1.1.-). Catalysed by 3-hydroxy acid dehydrogenase / malonic semialdehyde reductase: ydfG (NR302_09705).
  3-Hydroxypropionyl-CoA <=> Propenoyl-CoA. 3-Hydroxypropionyl-CoA <=> Propenoyl-CoA + H2O (R03045, EC 4.2.1.17). Catalysed by 3-hydroxyacyl-CoA dehydrogenase / enoyl-CoA hydratase / 3-hydroxybutyryl-CoA epimerase: fadJ; 3-hydroxyacyl-CoA dehydrogenase / enoyl-CoA hydratase / 3-hydroxybutyryl-CoA epimerase / enoyl-CoA isomerase: fadB.
  Malonyl-CoA + Acyl-carrier protein <=> Malonyl-[acyl-carrier protein]. Malonyl-CoA + Acyl-carrier protein <=> CoA + Malonyl-[acyl-carrier protein] (R01626, EC 2.3.1.39). Catalysed by [acyl-carrier-protein] S-malonyltransferase: fabD (NR302_07670).
  Acetaldehyde <=> Acetyl-CoA. Acetaldehyde + CoA + NAD+ <=> Acetyl-CoA + NADH + H+ (R00228, EC 1.2.1.10). Catalysed by acetaldehyde dehydrogenase / alcohol dehydrogenase: adhE (NR302_10435).
  3-Oxo-OPC8-CoA <=> OPC6-CoA. OPC6-CoA + Acetyl-CoA <=> CoA + 3-Oxo-OPC8-CoA (R07891, EC 2.3.1.16). Catalysed by acetyl-CoA acyltransferase: fadA, fadI.
  3-Oxo-OPC6-CoA <=> OPC4-CoA. OPC4-CoA + Acetyl-CoA <=> CoA + 3-Oxo-OPC6-CoA (R07895, EC 2.3.1.16). Catalysed by acetyl-CoA acyltransferase: fadA, fadI.
  3-Oxo-OPC4-CoA <=> (+)-7-Isojasmonic acid CoA. (+)-7-Isojasmonic acid CoA + Acetyl-CoA <=> CoA + 3-Oxo-OPC4-CoA (R07899, EC 2.3.1.16). Catalysed by acetyl-CoA acyltransferase: fadA, fadI.
  D-Erythrose 4-phosphate + Glycerone phosphate <=> Sedoheptulose 1,7-bisphosphate. Sedoheptulose 1,7-bisphosphate <=> Glycerone phosphate + D-Erythrose 4-phosphate (R01829, EC 4.1.2.13). Catalysed by fructose-bisphosphate aldolase, class I: fbaB.
  5-Methylthio-D-ribose <=> S-Methyl-5-thio-D-ribose 1-phosphate. ATP + 5-Methylthio-D-ribose <=> ADP + S-Methyl-5-thio-D-ribose 1-phosphate (R04143, EC 2.7.1.100). Catalysed by 5-methylthioribose kinase: mtnK (NR302_04390).
  S-Methyl-5-thio-D-ribose 1-phosphate <=> S-Methyl-5-thio-D-ribulose 1-phosphate (R04420, EC 5.3.1.23). Catalysed by methylthioribose-1-phosphate isomerase: mtnA (NR302_04385).
  S-Methyl-5-thio-D-ribulose 1-phosphate <=> 2,3-Diketo-5-methylthiopentyl-1-phosphate. S-Methyl-5-thio-D-ribulose 1-phosphate <=> 2,3-Diketo-5-methylthiopentyl-1-phosphate + H2O (R07392, EC 4.2.1.109). Catalysed by methylthioribulose-1-phosphate dehydratase: NR302_04370.
  2,3-Diketo-5-methylthiopentyl-1-phosphate <=> 1,2-Dihydroxy-5-(methylthio)pent-1-en-3-one. 2,3-Diketo-5-methylthiopentyl-1-phosphate + H2O <=> 1,2-Dihydroxy-5-(methylthio)pent-1-en-3-one + Orthophosphate (R07395, EC 3.1.3.77). Catalysed by enolase-phosphatase E1: mtnC (NR302_04375).
  5-Aminopentanoate <=> 5-Oxopentanoate. 5-Aminopentanoate + 2-Oxoglutarate <=> 5-Oxopentanoate + L-Glutamate (R02274, EC 2.6.1.48). Catalysed by 4-aminobutyrate aminotransferase / (S)-3-amino-2-methylpropionate transaminase / 5-aminovalerate transaminase: gabT (NR302_11890).
  L-Lysine <=> D-Lysine (R00460, EC 5.1.1.10). Catalysed by amino-acid racemase: NR302_19755.
